Pathway: Pantothenate and CoA biosynthesis - Streptococcus suis T15
KEGG pathway ssui00770
Organism: Streptococcus suis T15 (Prokaryotes > Bacteria > Bacilli > Streptococcus)
Genes are placed on KEGG's reference pathway by orthology. The organism may not use every step.
Class: Metabolism > Metabolism of cofactors and vitamins

Coenzyme A biosynthesis, pantothenate => CoA (module M00120, complete in this genome)
1. Pantothenate => D-4'-Phosphopantothenate. ATP + Pantothenate <=> ADP + D-4'-Phosphopantothenate (R03018, EC 2.7.1.33). Catalysed by type I pantothenate kinase: coaA (T15_0856).
2. D-4'-Phosphopantothenate => (R)-4'-Phosphopantothenoyl-L-cysteine. CTP + D-4'-Phosphopantothenate + L-Cysteine <=> CMP + Diphosphate + (R)-4'-Phosphopantothenoyl-L-cysteine (R04231, EC 6.3.2.5). Catalysed by phosphopantothenate---cysteine ligase (CTP): T15_1299.
3. (R)-4'-Phosphopantothenoyl-L-cysteine => Pantetheine 4'-phosphate. (R)-4'-Phosphopantothenoyl-L-cysteine <=> Pantetheine 4'-phosphate + CO2 (R03269, EC 4.1.1.36). Catalysed by phosphopantothenoylcysteine decarboxylase: coaC (T15_1300).
4. Pantetheine 4'-phosphate <=> Dephospho-CoA. ATP + Pantetheine 4'-phosphate <=> Diphosphate + Dephospho-CoA (R03035, EC 2.7.7.3). Catalysed by pantetheine-phosphate adenylyltransferase: coaD (T15_1745), T15_2044.
5. Dephospho-CoA => CoA. ATP + Dephospho-CoA <=> ADP + CoA (R00130, EC 2.7.1.24). Catalysed by dephospho-CoA kinase: coaE (T15_0560).

Further reactions
- 2-Dehydropantoate <=> (R)-Pantoate. (R)-Pantoate + NADP+ <=> 2-Dehydropantoate + NADPH + H+ (R02472, EC 1.1.1.169). Catalysed by 2-dehydropantoate 2-reductase: panE (T15_0642).
- L-Valine <=> 3-Methyl-2-oxobutanoic acid. L-Valine + 2-Oxoglutarate <=> 3-Methyl-2-oxobutanoic acid + L-Glutamate (R01214, EC 2.6.1.42). Catalysed by branched-chain amino acid aminotransferase: ilvE (T15_1244).
- CoA + Apo-[acyl-carrier protein] => Acyl-carrier protein + Adenosine 3',5'-bisphosphate. CoA + Apo-[acyl-carrier protein] <=> Adenosine 3',5'-bisphosphate + Acyl-carrier protein (R01625, EC 2.7.8.7). Catalysed by holo-[acyl-carrier protein] synthase: acpS (T15_1874).
- Pyruvate => (S)-2-Acetolactate. (S)-2-Acetolactate + CO2 <=> 2 Pyruvate (R00226, EC 2.2.1.6). Catalysed by acetolactate synthase I/II/III large subunit: T15_1947; acetolactate synthase I/III small subunit: ilvH (T15_1946).
- (S)-2-Acetolactate => (R)-2,3-Dihydroxy-3-methylbutanoate. (R)-2,3-Dihydroxy-3-methylbutanoate + NADP+ <=> (S)-2-Acetolactate + NADPH + H+ (R04439, EC 1.1.1.86). Catalysed by ketol-acid reductoisomerase: ilvC (T15_1945).
- (R)-2,3-Dihydroxy-3-methylbutanoate => 3-Methyl-2-oxobutanoic acid. (R)-2,3-Dihydroxy-3-methylbutanoate <=> 3-Methyl-2-oxobutanoic acid + H2O (R04441, EC 4.2.1.9). Catalysed by dihydroxy-acid dehydratase: ilvD (T15_1953).
- Pantetheine => Pantetheine 4'-phosphate. ATP + Pantetheine <=> ADP + Pantetheine 4'-phosphate (R02971, EC 2.7.1.33). Catalysed by type I pantothenate kinase: coaA.
- N-((R)-Pantothenoyl)-L-cysteine => (R)-4'-Phosphopantothenoyl-L-cysteine. ATP + N-((R)-Pantothenoyl)-L-cysteine <=> ADP + (R)-4'-Phosphopantothenoyl-L-cysteine (R04391, EC 2.7.1.33). Catalysed by type I pantothenate kinase: coaA.

Modules complete in this genome
- Valine/isoleucine biosynthesis, pyruvate => valine / 2-oxobutanoate => isoleucine (M00019)
- Coenzyme A biosynthesis, pantothenate => CoA (M00120)
